a_aceti (swaldherr/dfba-microbedesign-leuven2023): Porphyrin and chlorophyll metabolism
Organism: Acetobacter aceti
26 reactions and 52 genes.
The model file names no subsystems; reactions are grouped by the subsystem or pathway that their identifiers have in BiGG, VMH, KEGG or MetaCyc, so a group may be only a fragment of its pathway.

- 4 H+ + UroporphyrinogenI => 4 CO2 + CoproporphyrinogenI in the cytosol. Uroporphyrinogen I carboxy-lyase (EC 4.1.1.37), encoded by fig|435.5.peg.3673 or A0U92_16160.
- 2 5-Aminolevulinate => 2 H2O + H+ + Porphobilinogen in the cytosol. 5-aminolevulinate hydro-lyase (adding 5-aminolevulinate and cyclizing; porphobilinogen-forming) (EC 4.2.1.24), encoded by fig|435.5.peg.2411 or A0U92_10620.
- H2O + 4 Porphobilinogen => 4 NH3 + Hydroxymethylbilane in the cytosol. porphobilinogen:(4-[2-carboxyethyl]-3-[carboxymethyl]pyrrol-2-yl)methyltransferase (hydrolysing) (EC 2.5.1.61, 4.3.1.8), encoded by fig|435.5.peg.968 or A0U92_04240.
- Hydroxymethylbilane <=> H2O + UroporphyrinogenIII in the cytosol. Hydroxymethylbilane hydro-lyase(cyclizing) (EC 4.2.1.75), encoded by fig|435.5.peg.967 or A0U92_04235.
- 4 H+ + UroporphyrinogenIII => 4 CO2 + CoproporphyrinogenIII in the cytosol. Uroporphyrinogen-III carboxy-lyase (EC 4.1.1.37), encoded by fig|435.5.peg.3673 or A0U92_16160.
- O2 + 2 H+ + CoproporphyrinogenIII => 2 H2O + 2 CO2 + ProtoporphyrinogenIX in the cytosol. Coproporphyrinogen:oxygen oxidoreductase(decarboxylating) (EC 1.3.3.3), encoded by fig|435.5.peg.3826 or A0U92_16820.
- NAD + Precorrin 2 <=> NADH + 2 H+ + Sirohydrochlorin in the cytosol. S-Adenosyl-L-methionine:uroporphyrin-III C-methyltransferase (EC 1.3.1.76), encoded by fig|435.5.peg.1605 or A0U92_06975.
- 2 H+ + Siroheme <=> Sirohydrochlorin + Fe2+ in the cytosol. S-Adenosyl-L-methionine:uroporphyrin-III C-methyltransferase (EC 4.99.1.4), encoded by fig|435.5.peg.1605 or A0U92_06975.
- O2 + 4 H+ + 4 Fe2+ => 2 H2O + 4 fe3 in the cytosol. Fe(II):oxygen oxidoreductase (EC 1.16.3.1), encoded by fig|435.5.peg.2078 or A0U92_09085.
- Protoporphyrin + Fe2+ <=> Heme + 2 H+ in the cytosol. protoheme ferro-lyase (protoporphyrin-forming) (EC 4.99.1.1), encoded by fig|435.5.peg.155 or A0U92_00665.
- H+ + L-Threonine phosphate => CO2 + (R)-1-Aminopropan-2-yl phosphate in the cytosol. L-threonine-O-3-phosphate carboxy-lyase (EC 4.1.1.81), encoded by fig|435.5.peg.171 or A0U92_00725.
- ATP + (R)-1-Aminopropan-2-yl phosphate + Adenosylcobyric acid => ADP + Phosphate + H+ + Adenosyl cobinamide phosphate in the cytosol. adenosylcobyric acid:(R)-1-aminopropan-2-yl phosphate ligase (EC 6.3.1.10), encoded by fig|435.5.peg.582 or A0U92_02500.
- GTP + Adenosyl cobinamide phosphate => PPi + H+ + Adenosylcobinamide-GDP in the cytosol. Adenosyl cobinamide phosphate guanyltransferase (EC 2.7.7.62), encoded by fig|435.5.peg.2444 or A0U92_10745.
- alpha-Ribazole + Adenosylcobinamide-GDP <=> H+ + GMP + Calomide in the cytosol. Adenosylcobalamin 5'-phosphate synthase (EC 2.7.8.26), encoded by fig|435.5.peg.2446 or A0U92_10755.
- H2O + ATP + Co2+ + Hydrogenobyrinate diamide => ADP + Phosphate + 2 H+ + Cob(II)yrinate diamide in the cytosol. hydrogenobyrinic-acid-a,c-diamide:cobalt cobalt-ligase (ADP-forming) (EC 6.6.1.2), encoded by fig|435.5.peg.1945 or A0U92_08500 or fig|435.5.peg.166 or A0U92_00700 or fig|435.5.peg.1944 or A0U92_08495.
- FMNH2 + 2 Cob(II)yrinate diamide <=> FMN + 3 H+ + 2 Cob(I)yrinate diamide in the cytosol. cob(II)yrinic acid-a,c-diamide:FMN oxidoreductase (EC 1.16.8.1), encoded by fig|435.5.peg.733 or A0U92_03180.
- ATP + H+ + Cob(I)yrinate diamide => Triphosphate + Adenosyl cobyrinate diamide in the cytosol. ATP:cob(I)yrinic acid-a,c-diamide Cobeta-adenosyltransferase (EC 2.5.1.17), encoded by fig|435.5.peg.169 or A0U92_00715 or fig|435.5.peg.2792 or A0U92_12295.
- 4 H2O + 4 ATP + 4 L-Glutamine + Adenosyl cobyrinate diamide => 4 ADP + 4 Phosphate + 4 L-Glutamate + 4 H+ + Adenosylcobyric acid in the cytosol. adenosylcobyric acid synthase (glutamine-hydrolysing) (EC 6.3.5.10), encoded by fig|435.5.peg.170 or A0U92_00720.
- ATP + L-Glutamate + tRNA-Glu => PPi + AMP + H+ + L-Glutamyl-tRNA-Glu in the cytosol. L-Glutamate:tRNA(Glu) ligase (AMP-forming) (EC 6.1.1.17, 6.1.1.24), encoded by fig|435.5.peg.2216 or A0U92_09735 or fig|435.5.peg.1858 or A0U92_08095 or fig|435.5.peg.2133 or A0U92_09350.
- ATP + 1-Aminopropan-2-ol + Adenosylcobyric acid => ADP + Phosphate + H+ + Adenosyl cobinamide in the cytosol. adenosylcobyric acid:(R)-1-aminopropan-2-ol ligase (ADP-forming) (EC 6.3.1.10), encoded by fig|435.5.peg.582 or A0U92_02500.
- ATP + Adenosyl cobinamide => ADP + H+ + Adenosyl cobinamide phosphate in the cytosol. Adenosyl cobinamide kinase (EC 2.7.1.156), no gene assigned.
- ATP + H+ + Cobinamide => Triphosphate + Adenosyl cobinamide in the cytosol. ATP:cobinamide Cobeta-adenosyltransferase (EC 2.5.1.17), encoded by fig|435.5.peg.169 or A0U92_00715 or fig|435.5.peg.2792 or A0U92_12295.
- ATP + Cbl => Calomide + Triphosphate in the cytosol. ATP:cob(I)alamin Co-beta-adenosyltransferase (EC 2.5.1.17), encoded by fig|435.5.peg.169 or A0U92_00715 or fig|435.5.peg.2792 or A0U92_12295.
- 2 H2O + 2 ATP + 2 L-Glutamine + Cobyrinate => 2 ADP + 2 Phosphate + 2 L-Glutamate + 2 H+ + Cob(II)yrinate diamide in the cytosol. cobyrinate:L-glutamine amido-ligase (ADP-forming) (EC 6.3.5.11), encoded by fig|435.5.peg.168 or A0U92_00710.
- Nicotinate ribonucleotide + Dimethylbenzimidazole <=> H+ + Niacin + alpha-Ribazole 5'-phosphate in the cytosol. Nicotinate-nucleotide:dimethylbenzimidazole phospho-D-ribosyltransferase (EC 2.4.2.21), encoded by fig|435.5.peg.2445 or A0U92_10750.
- H2O + alpha-Ribazole 5'-phosphate => Phosphate + alpha-Ribazole in the cytosol. alpha-ribazole 5-phosphate phosphatase (EC 3.1.3.73), encoded by fig|435.5.peg.2447 or A0U92_10760 or fig|435.5.peg.3255 or A0U92_14285.

Genes: fig|435.5.peg.3673, A0U92_16160, fig|435.5.peg.582, A0U92_02500, fig|435.5.peg.968, A0U92_04240, fig|435.5.peg.967, A0U92_04235, fig|435.5.peg.169, A0U92_00715, fig|435.5.peg.2792, A0U92_12295, fig|435.5.peg.2216, A0U92_09735, fig|435.5.peg.1858, A0U92_08095, fig|435.5.peg.2133, A0U92_09350, fig|435.5.peg.2411, A0U92_10620, fig|435.5.peg.1605, A0U92_06975, fig|435.5.peg.171, A0U92_00725, fig|435.5.peg.170, A0U92_00720, fig|435.5.peg.2444, A0U92_10745, fig|435.5.peg.1945, A0U92_08500, fig|435.5.peg.166, A0U92_00700, fig|435.5.peg.1944, A0U92_08495, fig|435.5.peg.733, A0U92_03180, fig|435.5.peg.2447, A0U92_10760, fig|435.5.peg.3255, A0U92_14285, fig|435.5.peg.3826, A0U92_16820, fig|435.5.peg.2446, A0U92_10755, fig|435.5.peg.168, A0U92_00710, fig|435.5.peg.2078, A0U92_09085, fig|435.5.peg.2445, A0U92_10750, fig|435.5.peg.155, A0U92_00665